Lactobacillus animalis KCTC 3501 (Tjmoutinho/Lactobacillus): Taurine and hypotaurine metabolism
Organism: Ligilactobacillus animalis KCTC 3501 = DSM 20602
3 reactions and 5 genes.
The model file names no subsystems; reactions are grouped by the subsystem or pathway that their identifiers have in BiGG, VMH, KEGG or MetaCyc, so a group may be only a fragment of its pathway.

1. ATP:acetate phosphotransferase (rxn00225_c), EC 2.7.2.1, 2.7.2.15
   ATP + Acetate <-> ADP + Acetylphosphate  (cytosol)
   Genes: 930942_._3_._peg_._281 or 930942_._3_._peg_._393 or 930942_._3_._peg_._496

2. acetyl-CoA:phosphate acetyltransferase (rxn00173_c), EC 2.3.1.8
   Phosphate + Acetyl-CoA <-> CoA + Acetylphosphate  (cytosol)
   Genes: 930942_._3_._peg_._61

3. L-arginine:taurine amidinotransferase (rxn14301_c), EC 2.1.4.1
   L-Arginine + Taurine <-> Ornithine + Taurocyamine  (cytosol)
   Genes: 930942_._3_._peg_._237